# Quorum sensing - Leptolyngbya sp. BL0902
KEGG pathway lepb02024
Organism: Leptolyngbya sp. BL0902 (Prokaryotes > Bacteria > Cyanobacteriota > Leptolyngbya)
The steps and any description are KEGG's general ones. This genome's genes are matched to them by orthology.
Only part of this genome's gene assignments is listed here.
Class: Cellular Processes > Cellular community - prokaryotes

Quorum sensing (QS) is a regulatory system that allows bacteria to share information about cell density and adjust gene expression accordingly. All QS bacteria produce and release chemical signal molecules called autoinducers (AIs) that increase in concentration as a function of cell density. The most commonly studied AIs belong to one of the following three categories: acylated homoserine lactones, also referred to as AI-1, used by Gram-negative bacteria; peptide signals, used by Gram-positive bacteria; and AI-2, used by both Gram-negative and Gram-positive bacteria. QS can be divided into at least 4 steps: production of AIs by the bacterial cell; release of AIs, either actively or passively, into the surrounding environment; recognition of AIs by specific receptors; and leading to changes in gene regulation once they exceed a threshold concentration. The processes controlled by QS include virulence, competence, conjugation, antibiotic production, motility, sporulation, and biofilm formation.

Genes
- GFS31_39590: ABC transporter ATP-binding protein [K02031]
- GFS31_29690: preprotein translocase subunit SecY [K03076]
